The Consensus Genome-Scale Metabolic Model of Yeast (hongzhonglu/digital_cell_course), a genome-scale metabolic model of Saccharomyces cerevisiae S288C: subsystems with one or two reactions

- H+ + L-alanine + pimeloyl-CoA => 8-amino-7-oxononanoate + CO2 + CoA in the cytoplasm. 8-amino-7-oxononanoate synthase, no gene assigned. PMID 16269718. model.S(601,77) curated (PR #222)
Subsystem: Biotin metabolism

- 2 acetyl-CoA <=> acetoacetyl-CoA + CoA in the cytoplasm. acetyl-CoA C-acetyltransferase (EC 2.3.1.9), encoded by ERG10.
- 2 acetyl-CoA <=> acetoacetyl-CoA + CoA in the mitochondrion. acetyl-CoA C-acetyltransferase (EC 2.3.1.9), encoded by ERG10.
Subsystem: Fatty acid degradation

- 6-O-{alpha-D-mannosyl-(1->2)-alpha-D-mannosyl-(1->6)-2-O-[(2-aminoethyl)phosphoryl]-alpha-D-mannosyl-(1->4)-alpha-D-glucosaminyl}-O-acyl-1-phosphatidyl-1D-myo-inositol + phosphatidylethanolamine backbone <=> 6-[6-(2-aminoethylphosphoryl)-alpha-mannosyl-(1->6)-2-(2-aminoethylphosphoryl)-alpha-mannosyl-(1->6)-alpha-2-(2-aminoethylphosphoryl)mannosyl-(1->4)-alpha-glucosaminyl]-O-acyl-1-phosphatidyl-1D-myo-inositol + diglyceride backbone in the endoplasmic reticulum. GPI-anchor assembly, step 9 (EC 2.-.-.-), encoded by GPI11 or GPI13. PMID 10793139.
- dolichyl D-mannosyl phosphate + G00149 <=> dolichyl phosphate + H+ + G00140 in the endoplasmic reticulum. GPI mannosyltransferase 4 (EC 2.4.1.-) (GPI mannosyltransferase IV) (GPI-MT-IV), encoded by SMP3. added after new annotation (PR #142)
Subsystem: Glycosylphosphatidylinositol (gpi)-anchor biosynthesis

- cis-aconitate <=> trans-aconitate in the mitochondrion. spontaneous cis-aconitate(3-) to trans-aconitate, no gene assigned. PMID 11329290.
- cis-aconitate <=> trans-aconitate in the cytoplasm. spontaneous cis-aconitate(3-) to trans-aconitate, no gene assigned. PMID 11329290.
Subsystem: C5-branched dibasic acid metabolism

- zymosterol [extracellular] <=> zymosterol [cell envelope]. zymosterol transport, encoded by PDR11 or AUS1. PMID 12077145.
Subsystem: Transport [e, ce]

- dihydroxyacetone phosphate => methylglyoxal + phosphate in the cytoplasm. methylglyoxal synthase, no gene assigned.
Subsystem: Propanoate metabolism

- 2 H+ + 2 superoxide => hydrogen peroxide + oxygen in the mitochondrion. superoxide:superoxide oxidoreductase (EC 1.15.1.1), encoded by SOD2. added after new annotation (PR #142) | rxnDirection curated (PR #227)
- 2 H+ + 2 superoxide => hydrogen peroxide + oxygen in the cytoplasm. superoxide:superoxide oxidoreductase (EC 1.15.1.1), encoded by SOD1. added after new annotation (PR #142) | rxnDirection curated (PR #227)
Subsystem: Superoxide metabolism

- Zn(2+) [mitochondrion] <=> Zn(2+) [vacuole]. Zinc transporter YKE4, encoded by ZRC1 or COT1. added after new annotation (PR #142)
Subsystem: Transport [m, v]

- 2 H2O + NAD + D-Glucuronolactone => 3 H+ + NADH + D-Glucarate in the cytoplasm. D-Glucuronolactone:NAD+ oxidoreductase (EC 1.2.1.3), encoded by HFD1. added after new annotation (PR #142) | rxnDirection curated (PR #227)
- H2O + NAD + 4-Trimethylammoniobutanal <=> 2 H+ + NADH + 4-Trimethylammoniobutanoate in the cytoplasm. 4-Trimethylammoniobutanal:NAD+ 1-oxidoreductase; 4-Trimethylammoniobutanal:NAD+ oxidoreductase (EC 1.2.1.3), encoded by HFD1. added after new annotation (PR #142) | model.S(601,3658) curated (PR #222)
Subsystem: Ascorbate and aldarate metabolism

- H2O + NAD + 2-trans,6-trans-Farnesal <=> 2 H+ + NADH + Farnesoic acid in the cytoplasm. farnesal:NAD+ oxidoreductase (EC 1.2.1.3), encoded by HFD1. added after new annotation (PR #142) | model.S(601,3668) curated (PR #222)
Subsystem: Insect hormone biosynthesis

- 2 S-adenosyl-L-methionine + Protein N6-(octanoyl)lysine + 2 Sulfur donor <=> 2 L-methionine + Protein N6-(lipoyl)lysine + 2 5'-Deoxyadenosine in the mitochondrion. protein N6-(octanoyl)lysine:sulfur sulfurtransferase (EC 2.8.1.8), encoded by LIP5. added after new annotation (PR #142)
- octanoyl-ACP + 2 S-adenosyl-L-methionine + 2 Sulfur donor <=> 2 L-methionine + Lipoyl-[acp] + 2 5'-Deoxyadenosine in the mitochondrion. octanoyl-[acp]:sulfur sulfurtransferase (EC 2.8.1.8), encoded by LIP5. added after new annotation (PR #142)
Subsystem: Lipoic acid metabolism

- H2O + cysteamine S-phosphate => phosphate + cysteamine in the cytoplasm. alkaline phosphatase (EC 3.1.3.-), no gene assigned. added after the Biolog update (PR #149); rhea:37251;cysteamine S-phosphate_P Source
- oxygen + cysteamine => H+ + hypotaurine in the cytoplasm. Cysteamine:oxygen oxidoreductase (EC 1.13.11.19), no gene assigned. added after the Biolog update (PR #149); rhea:14409;cysteamine S-phosphate_P Source
Subsystem: Taurine and hypotaurine metabolism